SRR9220738.asm1 (Gibbons-Lab/2021_microbiome_course_data): Folate biosynthesis
Organism: an organism or community that the file does not name
5 reactions and 3 genes.
The model file names no subsystems; reactions are grouped by the subsystem or pathway that their identifiers have in BiGG, VMH, KEGG or MetaCyc, so a group may be only a fragment of its pathway.

- Folate + H+ + NADH -> 7,8-Dihydrofolate + NAD+ in the cytosol. Dihydrofolate:NAD+ oxidoreductase (EC 1.5.1.3), encoded by k141_29_337.
- Dihydroneopterin -> 2 Amino 4 hydroxy 6 hydroxymethyl 7 8 dihydropteridine + Glycolaldehyde in the cytosol. Dihydroneopterin aldolase, encoded by k141_7_59.
- 2 Amino 4 hydroxy 6 hydroxymethyl 7 8 dihydropteridine + 4-Aminobenzoate -> Dihydropteroate + H2O in the cytosol. Dihydropteroate synthase, encoded by k141_7_60.
- Folate + 2 H+ + 2 NADH -> 2 NAD+ + 5,6,7,8-Tetrahydrofolate in the cytosol. 5,6,7,8-Tetrahydrofolate:NAD+ oxidoreductase (EC 1.5.1.3), encoded by k141_29_337.
- Folate + 2 H+ + 2 NADPH -> 2 NADP+ + 5,6,7,8-Tetrahydrofolate in the cytosol. 5,6,7,8-Tetrahydrofolate:NADP+ oxidoreductase (EC 1.5.1.3), encoded by k141_29_337.

Genes: k141_29_337, k141_7_59, k141_7_60